Pathway: Alanine, aspartate and glutamate metabolism - Microbacterium sp. PAMC 28756
KEGG pathway mip00250
Organism: Microbacterium sp. PAMC 28756 (Prokaryotes > Bacteria > Actinomycetota > Microbacterium)
Projected from a reference pathway through KEGG orthologs, so not all of it need apply to this organism.
Class: Metabolism > Amino acid metabolism

GABA (gamma-Aminobutyrate) shunt (module M00027, complete in this genome)
Step 1: L-Glutamate => 4-Aminobutanoate. L-Glutamate <=> 4-Aminobutanoate + CO2 (R00261, EC 4.1.1.15). Catalysed by glutamate decarboxylase: AXH82_04650.
Step 2: 4-Aminobutanoate <=> Succinate semialdehyde. 4-Aminobutanoate + 2-Oxoglutarate <=> Succinate semialdehyde + L-Glutamate (R01648, EC 2.6.1.19). Catalysed by 4-aminobutyrate aminotransferase / (S)-3-amino-2-methylpropionate transaminase / 5-aminovalerate transaminase: AXH82_02660, AXH82_03520.
Step 3: Succinate semialdehyde => Succinate. Succinate semialdehyde + NAD+ + H2O <=> Succinate + NADH + H+ (R00713, EC 1.2.1.16). Catalysed by succinate-semialdehyde dehydrogenase / glutarate-semialdehyde dehydrogenase: AXH82_02635, AXH82_02640. Alternatively: Succinate semialdehyde + NADP+ + H2O <=> Succinate + NADPH + H+ (R00714, EC 1.2.1.16, 1.2.1.79). Catalysed by succinate-semialdehyde dehydrogenase / glutarate-semialdehyde dehydrogenase: AXH82_02635, AXH82_02640.

Further reactions
- L-Glutamate <=> Ammonia + 2-Oxoglutarate. L-Glutamate + NADP+ + H2O <=> 2-Oxoglutarate + Ammonia + NADPH + H+ (R00248, EC 1.4.1.13, 1.4.1.4). Catalysed by glutamate dehydrogenase (NADP+): AXH82_11665; glutamate synthase (NADPH) large chain: AXH82_14880; glutamate synthase (NADPH) small chain: gltD (AXH82_14875).
- L-Glutamine + 2-Oxoglutarate => L-Glutamate. 2 L-Glutamate + NADP+ <=> L-Glutamine + 2-Oxoglutarate + NADPH + H+ (R00114, EC 1.4.1.13). Catalysed by glutamate synthase (NADPH) large chain: AXH82_14880; glutamate synthase (NADPH) small chain: gltD.
- L-Glutamate => L-Glutamine. ATP + L-Glutamate + Ammonia <=> ADP + Orthophosphate + L-Glutamine (R00253, EC 6.3.1.2). Catalysed by glutamine synthetase: AXH82_15490, AXH82_15545.
- L-Glutamine => Ammonia + L-Glutamate. L-Glutamine + H2O <=> L-Glutamate + Ammonia (R00256, EC 3.5.1.2, 6.3.5.5). Catalysed by glutaminase: AXH82_12145; carbamoyl-phosphate synthase large subunit: AXH82_10790, carB (AXH82_14975); carbamoyl-phosphate synthase small subunit: AXH82_14980; phosphoribosylformylglycinamidine synthase subunit PurQ / glutaminase: AXH82_08570.
- L-Glutamine => Carbamoyl phosphate. 2 ATP + L-Glutamine + HCO3- + H2O <=> 2 ADP + Orthophosphate + L-Glutamate + Carbamoyl phosphate (R00575, EC 6.3.5.5). Catalysed by carbamoyl-phosphate synthase large subunit: AXH82_10790, carB; carbamoyl-phosphate synthase small subunit: AXH82_14980.
- L-Glutamine => D-Glucosamine 6-phosphate. L-Glutamine + D-Fructose 6-phosphate <=> L-Glutamate + D-Glucosamine 6-phosphate (R00768, EC 2.6.1.16). Catalysed by glutamine---fructose-6-phosphate transaminase (isomerizing): AXH82_10490.
- L-Glutamine => 5-Phosphoribosylamine. 5-Phosphoribosylamine + Diphosphate + L-Glutamate <=> L-Glutamine + 5-Phospho-alpha-D-ribose 1-diphosphate + H2O (R01072, EC 2.4.2.14). Catalysed by amidophosphoribosyltransferase: AXH82_08750.
- (S)-1-Pyrroline-5-carboxylate <=> L-Glutamate. (S)-1-Pyrroline-5-carboxylate + NAD+ + 2 H2O <=> L-Glutamate + NADH + H+ (R00707, EC 1.2.1.88). Catalysed by RHH-type transcriptional regulator, proline utilization regulon repressor / proline dehydrogenase / delta 1-pyrroline-5-carboxylate dehydrogenase: AXH82_04230, AXH82_04975.
- (S)-1-Pyrroline-5-carboxylate <=> L-Glutamate. (S)-1-Pyrroline-5-carboxylate + NADP+ + 2 H2O <=> L-Glutamate + NADPH + H+ (R00708, EC 1.2.1.88). Catalysed by RHH-type transcriptional regulator, proline utilization regulon repressor / proline dehydrogenase / delta 1-pyrroline-5-carboxylate dehydrogenase: AXH82_04230, AXH82_04975.
- L-Alanine <=> Pyruvate. L-Alanine + 2-Oxoglutarate <=> Pyruvate + L-Glutamate (R00258, EC 2.6.1.2). Catalysed by alanine-synthesizing transaminase: AXH82_03550, AXH82_12685.
- Pyruvate => L-Alanine. L-Alanine + NAD+ + H2O <=> Pyruvate + Ammonia + NADH + H+ (R00396, EC 1.4.1.1). Catalysed by alanine dehydrogenase: AXH82_02740.
- L-Aspartate <=> Oxaloacetate. L-Aspartate + 2-Oxoglutarate <=> Oxaloacetate + L-Glutamate (R00355, EC 2.6.1.1). Catalysed by aspartate aminotransferase: AXH82_02745.
- L-Aspartate => Oxaloacetate. L-Aspartate + H2O + Oxygen <=> Oxaloacetate + Ammonia + Hydrogen peroxide (R00357, EC 1.4.3.16). Catalysed by L-aspartate oxidase: AXH82_12050.
- L-Aspartate => Fumarate. L-Aspartate <=> Fumarate + Ammonia (R00490, EC 4.3.1.1). Catalysed by aspartate ammonia-lyase: aspA (AXH82_13410).
- L-Aspartate => N6-(1,2-Dicarboxyethyl)-AMP. GTP + IMP + L-Aspartate <=> GDP + Orthophosphate + N6-(1,2-Dicarboxyethyl)-AMP (R01135, EC 6.3.4.4). Catalysed by adenylosuccinate synthase: AXH82_07395.
- N6-(1,2-Dicarboxyethyl)-AMP => Fumarate. N6-(1,2-Dicarboxyethyl)-AMP <=> Fumarate + AMP (R01083, EC 4.3.2.2). Catalysed by adenylosuccinate lyase: AXH82_05925.
- L-Aspartate => N-Carbamoyl-L-aspartate. Carbamoyl phosphate + L-Aspartate <=> Orthophosphate + N-Carbamoyl-L-aspartate (R01397, EC 2.1.3.2). Catalysed by aspartate carbamoyltransferase catalytic subunit: AXH82_14995.
- L-Aspartate => N-(L-Arginino)succinate. ATP + L-Citrulline + L-Aspartate <=> AMP + Diphosphate + N-(L-Arginino)succinate (R01954, EC 6.3.4.5). Catalysed by argininosuccinate synthase: AXH82_07105.
- N-(L-Arginino)succinate => Fumarate. N-(L-Arginino)succinate <=> Fumarate + L-Arginine (R01086, EC 4.3.2.1). Catalysed by argininosuccinate lyase: AXH82_00340.

Compounds on the reference map, across all species
Ammonia; Pyruvate; L-Glutamate; 2-Oxoglutarate; Oxaloacetate; L-Alanine; Succinate; L-Aspartate; L-Glutamine; Fumarate; L-Asparagine; Citrate; Carbamoyl phosphate; Succinate semialdehyde; 4-Aminobutanoate; D-Glucosamine 6-phosphate; D-Aspartate; N-Carbamoyl-L-aspartate; 2-Oxoglutaramate; N-Acetyl-L-aspartate; 2-Oxosuccinamate; 5-Phosphoribosylamine; N-(L-Arginino)succinate; N6-(1,2-Dicarboxyethyl)-AMP; (S)-1-Pyrroline-5-carboxylate; N-Acetylaspartylglutamate; beta-Citryl-L-glutamate; N-Acetylaspartylglutamylglutamate

Modules complete in this genome
- GABA (gamma-Aminobutyrate) shunt (M00027)

Related pathways
- Glycolysis / Gluconeogenesis; Citrate cycle (TCA cycle); Arginine biosynthesis; Purine metabolism; Pyrimidine metabolism; Glycine, serine and threonine metabolism; Monobactam biosynthesis; Lysine biosynthesis; Arginine and proline metabolism; Histidine metabolism; beta-Alanine metabolism; Cyanoamino acid metabolism; D-Amino acid metabolism; Glutathione metabolism; Amino sugar and nucleotide sugar metabolism; Pyruvate metabolism; Glyoxylate and dicarboxylate metabolism; Butanoate metabolism; C5-Branched dibasic acid metabolism; Nicotinate and nicotinamide metabolism; Pantothenate and CoA biosynthesis; Porphyrin metabolism; Nitrogen metabolism
